One subsystem of Mergem of iYO844 translated to bigg (mergem v1.1.0) (felipeg210303/B.-subtilis-FBA), a genome-scale metabolic model of Bacillus subtilis subsp. subtilis str. 168: 12 reactions and 9 genes.
The model file names no subsystems; reactions are grouped by the subsystem or pathway that their identifiers have in BiGG, VMH, KEGG or MetaCyc, so a group may be only a fragment of its pathway.

1. L-fucose isomerase, EC 5.3.1.3
   D Arabinose <=> D-Ribulose  (cytosol)
   Rhea 13849, 13852; KEGG R01577; MetaNetX MNXR95909

2. Glucose 6-phosphate dehydrogenase, EC 1.1.1.363, 1.1.1.49
   D-Glucose 6-phosphate + NADP+ => 6-phospho-D-glucono-1,5-lactone + H+ + NADPH  (cytosol)
   Genes: zwf [BSU23850]
   Rhea 15842, 15843; KEGG R00835; MetaNetX MNXR99907

3. 6-phosphogluconolactonase, EC 3.1.1.31
   6-phospho-D-glucono-1,5-lactone + H2O => 6-Phospho-D-gluconate + H+  (cytosol)
   Rhea 12559, 12556; KEGG R02035; MetaNetX MNXR102539

4. Phosphogluconate dehydrogenase, EC 1.1.1.44, 1.1.1.351
   6-Phospho-D-gluconate + NADP+ <=> CO2 + NADPH + D-Ribulose 5-phosphate  (cytosol)
   Genes: gndA [BSU23860]
   Rhea 10116, 10117; KEGG R01528; MetaNetX MNXR100389

5. Ribulose 5-phosphate 3-epimerase, EC 5.1.3.1
   D-Ribulose 5-phosphate <=> D-Xylulose 5-phosphate  (cytosol)
   Genes: rpe [BSU15790]
   Rhea 13677, 13680; KEGG R01529; MetaNetX MNXR104083

6. Transketolase, EC 2.2.1.1
   Alpha-D-Ribose 5-phosphate + D-Xylulose 5-phosphate <=> Glyceraldehyde 3-phosphate + Sedoheptulose 7-phosphate  (cytosol)
   Genes: tktA [BSU17890]
   MetaNetX MNXR104868

7. Transaldolase, EC 2.2.1.2
   Glyceraldehyde 3-phosphate + Sedoheptulose 7-phosphate <=> D-Erythrose 4-phosphate + D-Fructose 6-phosphate  (cytosol)
   Genes: tal [BSU37110]
   Rhea 17056, 17055; KEGG R01827; MetaNetX MNXR104715

8. Transketolase, EC 2.2.1.1
   D-Erythrose 4-phosphate + D-Xylulose 5-phosphate <=> D-Fructose 6-phosphate + Glyceraldehyde 3-phosphate  (cytosol)
   Genes: tktA [BSU17890]
   Rhea 27627, 27628; KEGG R01830; MetaNetX MNXR104869

9. Ribose-5-phosphate isomerase, EC 5.3.1.6
   D-Ribulose 5-phosphate <=> Alpha-D-Ribose 5-phosphate  (cytosol)
   Genes: rpiB [BSU36920]
   MetaNetX MNXR104084

10. Phosphoribosylpyrophosphate synthetase, EC 2.7.6.1
   ATP + Alpha-D-Ribose 5-phosphate <=> AMP + H+ + 5-Phospho-alpha-D-ribose 1-diphosphate  (cytosol)
   Genes: prs [BSU00510]
   MetaNetX MNXR103215

11. 2-dehydro-3-deoxy-phosphogluconate aldolase, EC 4.1.2.14, 4.1.2.55
   2-Dehydro-3-deoxy-D-gluconate 6-phosphate => Glyceraldehyde 3-phosphate + Pyruvate  (cytosol)
   Genes: kdgA [BSU22100]
   Rhea 17092, 17091; KEGG R05605; MetaNetX MNXR97897

12. Phosphopentomutase 2 (deoxyribose), EC 5.4.2.7
   2-Deoxy-D-ribose 1-phosphate <=> 2-Deoxy-D-ribose 5-phosphate  (cytosol)
   Genes: deoB [BSU23500]
   Rhea 25208, 27660; KEGG R02749; MetaNetX MNXR103116

Genes: zwf, kdgA, deoB, rpe, rpiB, prs, tal, tktA, gndA

Subsystem: Pentose phosphate pathway